One subsystem of Empty model structure (h-escoffier/vibrio-natriegens-apparent-turnover-numbers-example-simulations), a genome-scale metabolic model of Homo sapiens: 13 reactions and 9 genes.
The model file names no subsystems; reactions are grouped by the subsystem or pathway that their identifiers have in BiGG, VMH, KEGG or MetaCyc, so a group may be only a fragment of its pathway.

reaction | equation | compartment | EC | gene rule | PMID
3-Hydroxybutanoyl-CoA:NAD+ oxidoreductase, mitochondria | 3hydroxybutanoylCoAm + NADm <=> acetoAcCoAm + Hm + NADHm | mitochondrium | 1.1.1.211, 1.1.1.35, 1.1.1.178 | - | -
mACAT_backward | acetoAcCoAm + CoAm => 2 acetylCoAm | mitochondrium | 2.3.1.16, 2.3.1.38, 2.3.1.9 | ACAT1 or (HADHA and HADHB) | -
Glutaryl-CoA dehydrogenase (mitochondria) | FADm + glutarylCoAm + Hm => crotonylCoAm + CO2m + FADH2m | mitochondrium | 1.3.8.6, 1.3.99.7 | GCDH | -
L Tryptophanoxygen 2 3 oxidoreductase  decyclizing | O2c + tryptophanc => NformylLkynureninec | cytosol | 1.13.11.52, 1.13.11.11 | - | -
N Formyl L kynurenine amidohydrolase | NformylLkynureninec + H2Oc => Lkynureninec + formatec + Hc | cytosol | 3.5.1.9 | - | -
Kynureninase | Lkynureninec + H2Oc => alaninec + anthc + Hc | cytosol | 3.7.1.3 | KYNU | -
Kynurenine 3 monooxygenase | Lkynureninec + Hc + NADPHc + O2c => H2Oc + 3hydroxyLkynureninec + NADPc | cytosol | 1.14.13.9 | KMO | -
3 Hydroxy L kynurenine hydrolase | H2Oc + 3hydroxyLkynureninec => 3hydroxyanthranilatec + alaninec | cytosol | 3.7.1.3 | KYNU | -
3 hydroxyanthranilate 3 4 dioxygenase | 3hydroxyanthranilatec + O2c => cmusac + Hc | cytosol | 1.13.11.6 | HAAO | -
Picolinic acid decarboxylase | cmusac + Hc => 2aminomuconate6semialdehydec + CO2c | cytosol | 4.1.1.45 | ACMSD | -
AM6SADH | 2aminomuconate6semialdehydec + H2Oc + NADc <=> 2aminomuconatec + 2 Hc + NADHc | cytosol | 1.2.1.32 | - | -
2-aminomuconate reductase | 2aminomuconatec + H2Oc + Hc + NADPHc => 2oxoadipatec + NADPc + NH3c | cytosol | 1.5.1.- | - | -
Transport2Oxoadp | 2oxoadipatec [cytosol] + AKGm [mitochondrium] <=> 2oxoadipatem [mitochondrium] + AKGc [cytosol] | several | - | SLC25A21 | -

Genes: GCDH, KYNU, KMO, HAAO, ACMSD, SLC25A21, ACAT1, HADHA, HADHB

Subsystem: Tryptophan metabolism